59610.0 (lanl/friendlyNets): Starch and sucrose metabolism
Organism: Desulforamulus reducens
6 reactions and 6 genes.
The model file names no subsystems; reactions are grouped by the subsystem or pathway that their identifiers have in BiGG, VMH, KEGG or MetaCyc, so a group may be only a fragment of its pathway.

1. ATP:alpha-D-glucose-1-phosphate adenylyltransferase, EC 2.7.7.27
   ATP + Glucose-1-phosphate => ADPglucose + PPi  (cytosol)
   Genes: ABO49985.1 and ABO49986.1

2. Maltose:phosphate 1-beta-D-glucosyltransferase, EC 2.4.1.8
   Phosphate + Maltose <=> beta-D-Glucose 1-phosphate + D-Glucose  (cytosol)
   Genes: ABO49896.1 or ABO48989.1

3. Amylomaltase (maltotetraose), EC 2.4.1.25, 2.4.1.8, 3.2.1.20
   Maltose + Maltotetraose <=> D-Glucose + Maltopentaose  (cytosol)
   Genes: ABO49989.1

4. Amylomaltase (maltopentaose), EC 2.4.1.25, 2.4.1.8, 3.2.1.20
   Maltose + Maltopentaose <=> Maltohexaose + D-Glucose  (cytosol)
   Genes: ABO49989.1

5. Amylomaltase (maltotriose), EC 2.4.1.25, 2.4.1.8, 3.2.1.20
   Amylotriose + Maltose <=> D-Glucose + Maltotetraose  (cytosol)
   Genes: ABO49989.1

6. CTP:alpha-D-glucose-1-phosphate cytidylyltransferase, EC 2.7.7.33
   CTP + Glucose-1-phosphate => PPi + CDP-glucose  (cytosol)
   Genes: ABO50418.1